Metabolic pathways - Hetaerina americana (American ruby spot damselfly) (part 6 of 9)
KEGG pathway hamr01100
Organism: Hetaerina americana (American ruby spot damselfly) (Eukaryotes > Animals > Insects > other Insecta)
Genes are placed on KEGG's reference pathway by orthology. The organism may not use every step.

[Further reactions]
  Mercaptopyruvate <=> L-Cysteine. L-Cysteine + 2-Oxoglutarate <=> Mercaptopyruvate + Glutamate (R00896, EC 2.6.1.1). Catalysed by aspartate aminotransferase, cytoplasmic: Got1; aspartate aminotransferase, mitochondrial: Got2.
  Phosphoenolpyruvate <=> Pyruvate. Nucleoside triphosphate + Pyruvate <=> NDP + Phosphoenolpyruvate (R02320, EC 2.7.1.40). Catalysed by pyruvate kinase: 139690915.
  2-Oxoglutarate <=> Succinyl-CoA. 2-Oxoglutarate + CoA + NAD+ <=> Succinyl-CoA + CO2 + NADH + H+ (R08549, EC 1.2.1.105). Catalysed by 2-oxoglutarate dehydrogenase E1 component: Ogdh; dihydrolipoyl dehydrogenase: 139690165; 2-oxoglutarate dehydrogenase E2 component (dihydrolipoamide succinyltransferase): 139686208.
  D-Glutamate <=> D-Glutamine. D-Glutamine + H2O <=> D-Glutamate + Ammonia (R01579, EC 3.5.1.2). Catalysed by glutaminase: 139687644, 139687646.
  2-Methylpropanoyl-CoA <=> 2-Methylprop-2-enoyl-CoA. 2-Methylpropanoyl-CoA + Acceptor <=> 2-Methylprop-2-enoyl-CoA + Reduced acceptor (R02661, EC 1.3.8.1, 1.3.8.5, 1.3.8.7). Catalysed by butyryl-CoA dehydrogenase: Arc42, 139698627; acyl-CoA dehydrogenase: Mcad; short-chain 2-methylacyl-CoA dehydrogenase: 139694298.
  2-Methylprop-2-enoyl-CoA <=> (S)-3-Hydroxyisobutyryl-CoA. 2-Methylprop-2-enoyl-CoA + H2O <=> (S)-3-Hydroxyisobutyryl-CoA (R04224, EC 4.2.1.17). Catalysed by enoyl-CoA hydratase: Echs1; enoyl-CoA hydratase / long-chain 3-hydroxyacyl-CoA dehydrogenase: Mtpalpha.
  (S)-3-Hydroxyisobutyryl-CoA <=> (S)-3-Hydroxyisobutyrate. (S)-3-Hydroxyisobutyryl-CoA + H2O <=> CoA + (S)-3-Hydroxyisobutyrate (R05064, EC 3.1.2.4). Catalysed by 3-hydroxyisobutyryl-CoA hydrolase: 139687742, 139697315.
  (S)-3-Hydroxyisobutyrate <=> (S)-Methylmalonate semialdehyde. (S)-3-Hydroxyisobutyrate + NAD+ <=> (S)-Methylmalonate semialdehyde + NADH + H+ (R05066, EC 1.1.1.31). Catalysed by 3-hydroxyisobutyrate dehydrogenase: 139687544.
  (S)-Methylmalonate semialdehyde <=> Propanoyl-CoA. (S)-Methylmalonate semialdehyde + CoA + NAD+ <=> Propanoyl-CoA + CO2 + NADH + H+ (R00935, EC 1.2.1.27). Catalysed by malonate-semialdehyde dehydrogenase (acetylating) / methylmalonate-semialdehyde dehydrogenase: 139688402.
  (S)-Methylmalonate semialdehyde <=> Methylmalonate. (S)-Methylmalonate semialdehyde + NAD+ + H2O <=> Methylmalonate + NADH + H+ (R03869, EC 1.2.1.3). Catalysed by aldehyde dehydrogenase (NAD+): 139688547, Aldh, 139700783, 139700902; aldehyde dehydrogenase family 9 member A1: 139691806; aldehyde dehydrogenase family 7 member A1: Aldh7A1.
  (S)-Methylmalonate semialdehyde <=> L-3-Aminoisobutanoate. L-3-Aminoisobutanoate + 2-Oxoglutarate <=> (S)-Methylmalonate semialdehyde + L-Glutamate (R04188, EC 2.6.1.22). Catalysed by 4-aminobutyrate aminotransferase / (S)-3-amino-2-methylpropionate transaminase: Gabat.
  2-Methylpropanoyl-CoA <=> [Dihydrolipoyllysine-residue (2-methylpropanoyl)transferase] S-(2-methylpropanoyl)dihydrolipoyllysine. 2-Methylpropanoyl-CoA + Enzyme N6-(dihydrolipoyl)lysine <=> CoA + [Dihydrolipoyllysine-residue (2-methylpropanoyl)transferase] S-(2-methylpropanoyl)dihydrolipoyllysine (R02662, EC 2.3.1.168). Catalysed by 2-oxoisovalerate dehydrogenase E2 component (dihydrolipoyl transacylase): Dbct.
  (9Z,12Z,15Z)-Octadecatrienoic acid <=> Phosphatidylcholine. Phosphatidylcholine + H2O <=> 1-Acyl-sn-glycero-3-phosphocholine + (9Z,12Z,15Z)-Octadecatrienoic acid (R07859, EC 3.1.1.4). Catalysed by secretory phospholipase A2: 139693917, 139694134; phospholipase B1, membrane-associated: 139686860, 139700854, 139700856, 139701120, 139701121; cytosolic phospholipase A2: 139695306; calcium-independent phospholipase A2: 139686354.
  Phosphatidylcholine <=> Phosphatidate. Phosphatidylcholine + H2O <=> Phosphatidate + Choline (R01310, EC 3.1.4.4). Catalysed by phospholipase D1/2: Pld (139697829); phospholipase D3/4: 139688348.
  Phosphatidylcholine <=> Phosphatidylserine. Phosphatidylcholine + L-Serine <=> Phosphatidylserine + Choline (R07377). Catalysed by phosphatidylserine synthase 1: 139698641.
  Phenylpyruvate <=> 2-Hydroxyphenylacetate. Phenylpyruvate + Oxygen <=> 2-Hydroxyphenylacetate + CO2 (R01372, EC 1.13.11.27). Catalysed by 4-hydroxyphenylpyruvate dioxygenase: Hpd.
  3-Fumarylpyruvate <=> Fumarate + Pyruvate. 3-Fumarylpyruvate + H2O <=> Fumarate + Pyruvate (R01085, EC 3.7.1.5). Catalysed by acylpyruvate hydrolase: 139694200.
  L-Phenylalanine <=> Phenethylamine. L-Phenylalanine <=> Phenethylamine + CO2 (R00699, EC 4.1.1.28). Catalysed by aromatic-L-amino-acid/L-tryptophan decarboxylase: Ddc, 139686870, 139693760.
  L-Phenylalanine <=> L-Tyrosine. Tetrahydrobiopterin + L-Phenylalanine + Oxygen <=> Dihydrobiopterin + L-Tyrosine + H2O (R01795, EC 1.14.16.1). Catalysed by phenylalanine-4-hydroxylase: 139686693, 139697443.
  L-Tyrosine + 3,4-Dihydroxy-L-phenylalanine <=> Dopaquinone. 3,4-Dihydroxy-L-phenylalanine + L-Tyrosine + Oxygen <=> Dopaquinone + 3,4-Dihydroxy-L-phenylalanine + H2O (R02078, EC 1.14.18.1). Catalysed by tyrosinase: 139693687.
  Caffeate <=> Caffeoyl-CoA. ATP + Caffeate + CoA <=> AMP + Diphosphate + Caffeoyl-CoA (R01943, EC 6.2.1.12). Catalysed by 4-coumarate--CoA ligase: pdgy, 139687797, 139690571, 139691557, 139691582, 139693379, 139697703, 139697989, 139697990, 139698140, 139698151, 139698167, 139698564, 139698905.
  Ferulate <=> Feruloyl-CoA. ATP + Ferulate + CoA <=> AMP + Diphosphate + Feruloyl-CoA (R02194, EC 6.2.1.12). Catalysed by 4-coumarate--CoA ligase: pdgy, 139687797, 139690571, 139691557, 139691582, 139693379, 139697703, 139697989, 139697990, 139698140, 139698151, 139698167, 139698564, 139698905.
  Sinapate <=> Sinapoyl-CoA. ATP + Sinapate + CoA <=> AMP + Diphosphate + Sinapoyl-CoA (R02221, EC 6.2.1.12). Catalysed by 4-coumarate--CoA ligase: pdgy, 139687797, 139690571, 139691557, 139691582, 139693379, 139697703, 139697989, 139697990, 139698140, 139698151, 139698167, 139698564, 139698905.
  5-Hydroxyferulic acid <=> 5-Hydroxyferuloyl-CoA. 5-Hydroxyferulic acid + CoA + ATP <=> 5-Hydroxyferuloyl-CoA + AMP + Diphosphate (R06583, EC 6.2.1.12). Catalysed by 4-coumarate--CoA ligase: pdgy, 139687797, 139690571, 139691557, 139691582, 139693379, 139697703, 139697989, 139697990, 139698140, 139698151, 139698167, 139698564, 139698905.
  4-Coumaryl alcohol <=> p-Hydroxyphenyl lignin (R04007, EC 1.11.1.7). Catalysed by peroxidase: 139692818; peroxiredoxin 6: Prx6a (139697402).
  Coniferyl alcohol <=> Guaiacyl lignin (R02596, EC 1.11.1.7). Catalysed by peroxidase: 139692818; peroxiredoxin 6: Prx6a.
  Sinapyl alcohol <=> Syringyl lignin (R03919, EC 1.11.1.7). Catalysed by peroxidase: 139692818; peroxiredoxin 6: Prx6a.
  2,3-Bisphospho-D-glycerate <=> 2-Phospho-D-glycerate. 2,3-Bisphospho-D-glycerate + H2O <=> 2-Phospho-D-glycerate + Orthophosphate (R09532, EC 3.1.3.80). Catalysed by multiple inositol-polyphosphate phosphatase / 2,3-bisphosphoglycerate 3-phosphatase: Mipp1 (139690647), Mipp2 (139696182).
  D-Ribulose 5-phosphate <=> D-Ribulose. ATP + D-Ribulose <=> ADP + D-Ribulose 5-phosphate (R01526, EC 2.7.1.47). Catalysed by D-ribulokinase: 139691977.
  GMP <=> GDP. GDP + H2O <=> GMP + Orthophosphate (R00328, EC 3.6.1.5, 3.6.1.6). Catalysed by apyrase: 139688669; ectonucleoside triphosphate diphosphohydrolase 5/6: 139688292; soluble calcium-activated nucleotidase 1: 139690842.
  GDP <=> GTP. GTP + H2O <=> GDP + Orthophosphate (R00335, EC 3.6.1.5). Catalysed by apyrase: 139688669.
  Guanosine 3'-diphosphate 5'-triphosphate <=> Guanosine 3',5'-bis(diphosphate). Guanosine 3'-diphosphate 5'-triphosphate + H2O <=> Guanosine 3',5'-bis(diphosphate) + Orthophosphate (R03409, EC 3.6.1.11). Catalysed by exopolyphosphatase: pn (139685746).
  GDP <=> GTP. GTP + Pyruvate <=> GDP + Phosphoenolpyruvate (R00430, EC 2.7.1.40). Catalysed by pyruvate kinase: 139690915.
  GTP <=> 3',5'-Cyclic GMP. GTP <=> 3',5'-Cyclic GMP + Diphosphate (R00434, EC 4.6.1.1, 4.6.1.2). Catalysed by adenylate cyclase: ACXD (139691197); guanylate cyclase, other: Gyc32E (139690480), 139693345, 139698137; adenylate cyclase 1: 139692047; adenylate cyclase 2: Ac76E (139696903); adenylate cyclase 3: Ac3 (139699030); adenylate cyclase 5: 139696609; adenylate cyclase 8: Ac78C (139700942); adenylate cyclase 9: Ac13E (139697778); adenylate cyclase 10: 139692122; guanylate cyclase soluble subunit alpha: Gycalpha99B (139698104); guanylate cyclase soluble subunit beta: Gycbeta100B (139697684); guanylate cyclase 2F: 139687167; atrial natriuretic peptide receptor 1: 139686329, 139696656.
  3',5'-Cyclic GMP <=> GMP. 3',5'-Cyclic GMP + H2O <=> GMP (R01234, EC 3.1.4.17, 3.1.4.35). Catalysed by dual 3',5'-cyclic-AMP and -GMP phosphodiesterase 11: Pde11 (139689384); calcium/calmodulin-dependent 3',5'-cyclic nucleotide phosphodiesterase: 139694330; retinal rod rhodopsin-sensitive cGMP 3',5'-cyclic phosphodiesterase subunit delta: PrBP (139686358); high affinity cGMP-specific 3',5'-cyclic phosphodiesterase 9: Pde9 (139696834); cGMP-specific 3',5'-cyclic phosphodiesterase, invertebrate: 139688197; cGMP-dependent 3',5'-cyclic phosphodiesterase: 139700022; cAMP and cAMP-inhibited cGMP 3',5'-cyclic phosphodiesterase 10: 139691945.
  Xanthosine 5'-phosphate <=> Xanthosine. Xanthosine 5'-phosphate + H2O <=> Xanthosine + Orthophosphate (R02719, EC 3.1.3.5). Catalysed by 5'-nucleotidase: 139693578, Nt5b; 5'-nucleotidase: 139685785.
  Xanthosine <=> Xanthine. Xanthosine + Orthophosphate <=> Xanthine + alpha-D-Ribose 1-phosphate (R02297, EC 2.4.2.1). Catalysed by purine-nucleoside phosphorylase: 139696424.
  1,7-Dimethylxanthine <=> 1,7-Dimethyluric acid. 1,7-Dimethylxanthine + Oxygen + H2O <=> 1,7-Dimethyluric acid + Hydrogen peroxide (R07977, EC 1.17.3.2). Catalysed by xanthine dehydrogenase/oxidase: ry, 139700361.
  dGTP <=> dGMP. dGTP + H2O <=> dGMP + Diphosphate (R01855, EC 3.6.1.-). Catalysed by XTP/dITP diphosphohydrolase: 139698694.
  Deoxyguanosine <=> dGMP. ATP + Deoxyguanosine <=> ADP + dGMP (R01967, EC 2.7.1.145). Catalysed by deoxynucleoside kinase: 139690882, 139700952.
  Deoxyguanosine <=> dGMP. dGMP + H2O <=> Deoxyguanosine + Orthophosphate (R01968, EC 3.1.3.5, 3.1.3.89). Catalysed by 5'-nucleotidase: 139693578, Nt5b; 5'-deoxynucleotidase: 139688029; 5'-nucleotidase: 139685785.
  Deoxyguanosine <=> Guanine. Deoxyguanosine + Orthophosphate <=> Guanine + 2-Deoxy-D-ribose 1-phosphate (R01969, EC 2.4.2.1). Catalysed by purine-nucleoside phosphorylase: 139696424.
  Dihydrofolate <=> Folate. Dihydrofolate + NAD+ <=> Folate + NADH + H+ (R02235, EC 1.5.1.3). Catalysed by dihydrofolate reductase: Dhfr.
  Folate <=> Tetrahydrofolate. Tetrahydrofolate + 2 NAD+ <=> Folate + 2 NADH + 2 H+ (R00937, EC 1.5.1.3). Catalysed by dihydrofolate reductase: Dhfr.
  Tetrahydrofolate <=> 10-Formyltetrahydrofolate. 10-Formyltetrahydrofolate + NADP+ + H2O <=> Tetrahydrofolate + CO2 + NADPH + H+ (R00941, EC 1.5.1.6). Catalysed by formyltetrahydrofolate dehydrogenase: 139687036.
  Tetrahydrofolate <=> Folinic acid. Folinic acid + L-Glutamate <=> Tetrahydrofolate + N-Formyl-L-glutamate (R03189, EC 2.1.2.5). Catalysed by glutamate formiminotransferase / formiminotetrahydrofolate cyclodeaminase: 139696860.
  Folinic acid <=> 5,10-Methenyltetrahydrofolate. ATP + Folinic acid + H+ <=> ADP + Orthophosphate + 5,10-Methenyltetrahydrofolate (R02301, EC 6.3.3.2). Catalysed by 5-formyltetrahydrofolate cyclo-ligase: 139686879, 139700702.
  5,10-Methenyltetrahydrofolate <=> 5-Formiminotetrahydrofolate. 5-Formiminotetrahydrofolate + H+ <=> 5,10-Methenyltetrahydrofolate + Ammonia (R02302, EC 4.3.1.4). Catalysed by glutamate formiminotransferase / formiminotetrahydrofolate cyclodeaminase: 139696860.
  Tetrahydrofolate <=> 10-Formyltetrahydrofolate. L-Methionyl-tRNA + 10-Formyltetrahydrofolate <=> Tetrahydrofolate + N-Formylmethionyl-tRNA (R03940, EC 2.1.2.9). Catalysed by methionyl-tRNA formyltransferase: 139690916.
  Tetrahydrofolate <=> 5,10-Methenyltetrahydrofolate. 5'-Phosphoribosylglycinamide + 5,10-Methenyltetrahydrofolate + H2O <=> 5'-Phosphoribosyl-N-formylglycinamide + Tetrahydrofolate (R04326, EC 2.1.2.2). Catalysed by phosphoribosylamine--glycine ligase / phosphoribosylglycinamide formyltransferase / phosphoribosylformylglycinamidine cyclo-ligase: Gart.
  Folate <=> Tetrahydrofolate. Tetrahydrofolate + 2 NADP+ <=> Folate + 2 NADPH + 2 H+ (R00940, EC 1.5.1.3). Catalysed by dihydrofolate reductase: Dhfr.
  Dihydrofolate <=> Folate. Dihydrofolate + NADP+ <=> Folate + NADPH + H+ (R02236, EC 1.5.1.3). Catalysed by dihydrofolate reductase: Dhfr.
  Methanethiol <=> Hydrogen sulfide. Methanethiol + Oxygen + H2O <=> Hydrogen sulfide + Formaldehyde + Hydrogen peroxide (R01851, EC 1.8.3.4). Catalysed by methanethiol oxidase: 139701032.
  ADP <=> AMP. ADP + H2O <=> AMP + Orthophosphate (R00122, EC 3.6.1.5). Catalysed by apyrase: 139688669.
  AMP <=> Adenosine. ATP + Adenosine <=> ADP + AMP (R00185, EC 2.7.1.20). Catalysed by adenosine kinase: Adk2 (139686991).
  Adenosine <=> Adenine. Adenosine + Orthophosphate <=> Adenine + alpha-D-Ribose 1-phosphate (R01561, EC 2.4.2.1). Catalysed by purine-nucleoside phosphorylase: 139696424.
  AMP <=> Adenine. AMP + Diphosphate <=> Adenine + 5-Phospho-alpha-D-ribose 1-diphosphate (R00190, EC 2.4.2.7). Catalysed by adenine phosphoribosyltransferase: Aprt (139690304).
  P1,P4-Bis(5'-adenosyl)tetraphosphate <=> ATP. P1,P4-Bis(5'-adenosyl)tetraphosphate + H2O <=> ATP + AMP (R00184, EC 3.6.1.17). Catalysed by bis(5'-nucleosidyl)-tetraphosphatase: Datp (139692779).
  ATP <=> 3',5'-Cyclic AMP. ATP <=> 3',5'-Cyclic AMP + Diphosphate (R00089, EC 4.6.1.1). Catalysed by adenylate cyclase: ACXD; adenylate cyclase 1: 139692047; adenylate cyclase 2: Ac76E; adenylate cyclase 3: Ac3; adenylate cyclase 5: 139696609; adenylate cyclase 8: Ac78C; adenylate cyclase 9: Ac13E; adenylate cyclase 10: 139692122.
  3',5'-Cyclic AMP <=> AMP. 3',5'-Cyclic AMP + H2O <=> AMP (R00191, EC 3.1.4.17, 3.1.4.53). Catalysed by cAMP-specific phosphodiesterase 4: 139690897; dual 3',5'-cyclic-AMP and -GMP phosphodiesterase 11: Pde11; calcium/calmodulin-dependent 3',5'-cyclic nucleotide phosphodiesterase: 139694330; cGMP-dependent 3',5'-cyclic phosphodiesterase: 139700022; high affinity cAMP-specific and IBMX-insensitive 3',5'-cyclic phosphodiesterase 8: Pde8 (139698464); cAMP and cAMP-inhibited cGMP 3',5'-cyclic phosphodiesterase 10: 139691945.
  dATP <=> dADP. dATP + Pyruvate <=> dADP + Phosphoenolpyruvate (R01138, EC 2.7.1.40). Catalysed by pyruvate kinase: 139690915.
  dADP <=> dAMP. ATP + dAMP <=> ADP + dADP (R01547, EC 2.7.4.3). Catalysed by adenylate kinase: Ak2, Ak1; adenylate kinase: Ak6.
  dAMP <=> Deoxyadenosine. dAMP + H2O <=> Deoxyadenosine + Orthophosphate (R02088, EC 3.1.3.5, 3.1.3.89). Catalysed by 5'-nucleotidase: 139693578, Nt5b; 5'-deoxynucleotidase: 139688029; 5'-nucleotidase: 139685785.
  Deoxyadenosine <=> Deoxyinosine. Deoxyadenosine + H2O <=> Deoxyinosine + Ammonia (R02556, EC 3.5.4.4). Catalysed by adenosine deaminase CECR1: 139687749.
  Deoxyadenosine <=> Adenine. Deoxyadenosine + Orthophosphate <=> Adenine + 2-Deoxy-D-ribose 1-phosphate (R02557, EC 2.4.2.1). Catalysed by purine-nucleoside phosphorylase: 139696424.
  dAMP <=> Deoxyadenosine. ATP + Deoxyadenosine <=> ADP + dAMP (R02089, EC 2.7.1.145). Catalysed by deoxynucleoside kinase: 139690882, 139700952.
  Sulfite <=> Sulfate. Sulfite + Oxygen + H2O <=> Sulfate + Hydrogen peroxide (R00533, EC 1.8.3.1). Catalysed by sulfite oxidase: shop (139694218).
  Hydrogen sulfide <=> S-Sulfanylglutathione. Hydrogen sulfide + Glutathione + Quinone <=> S-Sulfanylglutathione + Hydroquinone (R11929, EC 1.8.5.8). Catalysed by eukaryotic sulfide quinone oxidoreductase: Sqor (139695060).
  S-Sulfanylglutathione <=> Sulfite. S-Sulfanylglutathione + Oxygen + H2O <=> Glutathione + Sulfite (R08678, EC 1.13.11.18). Catalysed by sulfur dioxygenase: 139687784.
  1-(5'-Phosphoribosyl)-5-amino-4-imidazolecarboxamide <=> 5-Amino-4-imidazolecarboxyamide. 1-(5'-Phosphoribosyl)-5-amino-4-imidazolecarboxamide + Diphosphate <=> 5-Amino-4-imidazolecarboxyamide + 5-Phospho-alpha-D-ribose 1-diphosphate (R04378, EC 2.4.2.7). Catalysed by adenine phosphoribosyltransferase: Aprt.
  Hypoxanthine <=> Deoxyinosine. Deoxyinosine + Orthophosphate <=> Hypoxanthine + 2-Deoxy-D-ribose 1-phosphate (R02748, EC 2.4.2.1). Catalysed by purine-nucleoside phosphorylase: 139696424.
  IMP <=> GMP. IMP + Ammonia + NADP+ <=> GMP + NADPH + H+ (R01134, EC 1.7.1.7). Catalysed by GMP reductase: 139694363.
  Dimethylallyl diphosphate <=> tRNA containing 6-isopentenyladenosine. Dimethylallyl diphosphate + tRNA adenine <=> Diphosphate + tRNA containing 6-isopentenyladenosine (R01122, EC 2.5.1.75). Catalysed by tRNA dimethylallyltransferase: 139696337.
  3-Methyl-2-oxobutanoic acid <=> [Dihydrolipoyllysine-residue (2-methylpropanoyl)transferase] S-(2-methylpropanoyl)dihydrolipoyllysine. 3-Methyl-2-oxobutanoic acid + Enzyme N6-(lipoyl)lysine <=> [Dihydrolipoyllysine-residue (2-methylpropanoyl)transferase] S-(2-methylpropanoyl)dihydrolipoyllysine + CO2 (R01701, EC 1.2.4.4). Catalysed by 2-oxoisovalerate dehydrogenase E1 component subunit alpha: BckdhA; 2-oxoisovalerate dehydrogenase E1 component subunit beta: BckdhB.
  2-Oxobutanoate <=> 2-(alpha-Hydroxypropyl)thiamine diphosphate. 2-Oxobutanoate + Thiamin diphosphate <=> 2-(alpha-Hydroxypropyl)thiamine diphosphate + CO2 (R10996, EC 1.2.4.4). Catalysed by 2-oxoisovalerate dehydrogenase E1 component subunit alpha: BckdhA; 2-oxoisovalerate dehydrogenase E1 component subunit beta: BckdhB.
  2-(alpha-Hydroxypropyl)thiamine diphosphate <=> Enzyme N6-(S-propyldihydrolipoyl)lysine. 2-(alpha-Hydroxypropyl)thiamine diphosphate + Enzyme N6-(lipoyl)lysine <=> Enzyme N6-(S-propyldihydrolipoyl)lysine + Thiamin diphosphate (R10997, EC 1.2.4.4). Catalysed by 2-oxoisovalerate dehydrogenase E1 component subunit alpha: BckdhA; 2-oxoisovalerate dehydrogenase E1 component subunit beta: BckdhB.
  (S)-3-Methyl-2-oxopentanoic acid <=> [Dihydrolipoyllysine-residue (2-methylpropanoyl)transferase] S-(2-methylbutanoyl)dihydrolipoyllysine. (S)-3-Methyl-2-oxopentanoic acid + Enzyme N6-(lipoyl)lysine <=> [Dihydrolipoyllysine-residue (2-methylpropanoyl)transferase] S-(2-methylbutanoyl)dihydrolipoyllysine + CO2 (R04225, EC 1.2.4.4). Catalysed by 2-oxoisovalerate dehydrogenase E1 component subunit alpha: BckdhA; 2-oxoisovalerate dehydrogenase E1 component subunit beta: BckdhB.
  (S)-2-Methylbutanoyl-CoA <=> [Dihydrolipoyllysine-residue (2-methylpropanoyl)transferase] S-(2-methylbutanoyl)dihydrolipoyllysine. (S)-2-Methylbutanoyl-CoA + Enzyme N6-(dihydrolipoyl)lysine <=> CoA + [Dihydrolipoyllysine-residue (2-methylpropanoyl)transferase] S-(2-methylbutanoyl)dihydrolipoyllysine (R03174, EC 2.3.1.168). Catalysed by 2-oxoisovalerate dehydrogenase E2 component (dihydrolipoyl transacylase): Dbct.
  alpha-D-Glucose <=> D-Fructose (R00878, EC 5.3.1.5). Catalysed by xylose isomerase: 139696285.
  D-Fructose <=> D-Fructose 6-phosphate. ATP + D-Fructose <=> ADP + D-Fructose 6-phosphate (R00760, EC 2.7.1.1). Catalysed by hexokinase: 139686788, Hex-A.
  D-Fructose <=> D-Fructose 1-phosphate. ATP + D-Fructose <=> ADP + D-Fructose 1-phosphate (R00866, EC 2.7.1.3). Catalysed by ketohexokinase: 139687700.
  D-Fructose 1-phosphate <=> Glycerone phosphate. D-Fructose 1-phosphate <=> Glycerone phosphate + D-Glyceraldehyde (R02568, EC 4.1.2.13). Catalysed by fructose-bisphosphate aldolase, class I: Ald1.
  alpha-D-Glucose <=> beta-D-Glucose (R01602, EC 5.1.3.3). Catalysed by aldose 1-epimerase: 139687753.
  beta-D-Glucose <=> beta-D-Glucose 6-phosphate. ATP + beta-D-Glucose <=> ADP + beta-D-Glucose 6-phosphate (R01600, EC 2.7.1.1). Catalysed by hexokinase: 139686788, Hex-A.
  beta-D-Glucose <=> beta-D-Glucose 6-phosphate. beta-D-Glucose + ADP <=> beta-D-Glucose 6-phosphate + AMP (R09086, EC 2.7.1.147). Catalysed by ADP-dependent glucokinase: 139687550.
  alpha-D-Glucose 6-phosphate <=> alpha-D-Glucose. alpha-D-Glucose 6-phosphate + H2O <=> alpha-D-Glucose + Orthophosphate (R01788, EC 3.1.3.9). Catalysed by glucose-6-phosphatase: G6P (139695106).
  (Man)1 (Ser/Thr)1 <=> (GlcNAc)1 (Man)1 (Ser/Thr)1. UDP-N-acetyl-D-glucosamine + G13027 <=> UDP + G13026 (R07619, EC 2.4.1.-). Catalysed by beta-1,2-N-acetylglucosaminyltransferase: 139685691.
  CMP <=> Cytidine. CMP + H2O <=> Cytidine + Orthophosphate (R00511, EC 3.1.3.5, 3.1.3.91). Catalysed by 5'-nucleotidase: 139693578, Nt5b; 5'-nucleotidase: 139685785; 7-methylguanosine nucleotidase: cN-IIIB (139693305).
  Cytidine <=> Uridine. Cytidine + H2O <=> Uridine + Ammonia (R01878, EC 3.5.4.5). Catalysed by cytidine deaminase: 139686098.
  Malonate <=> Malonyl-CoA. ATP + Malonate + CoA <=> AMP + Diphosphate + Malonyl-CoA (R12300, EC 6.2.1.76, 6.2.1.-). Catalysed by malonyl-CoA/methylmalonyl-CoA synthetase: Acsf3.
  Uracil <=> Pseudouridine 5'-phosphate. Uracil + D-Ribose 5-phosphate <=> Pseudouridine 5'-phosphate + H2O (R01055, EC 4.2.1.70). Catalysed by pseudouridylate synthase: 139701118.
  CMP <=> Cytidine. ATP + Cytidine <=> ADP + CMP (R00513, EC 2.7.1.48). Catalysed by uridine kinase: Uck (139690298), l(2)k01209 (139696666).
  CMP <=> Cytidine. UTP + Cytidine <=> UDP + CMP (R00516). Catalysed by uridine kinase: Uck, l(2)k01209.
  CMP <=> Cytidine. GTP + Cytidine <=> GDP + CMP (R00517, EC 2.7.1.48). Catalysed by uridine kinase: Uck, l(2)k01209.
  CMP <=> Cytidine. dATP + Cytidine <=> dADP + CMP (R01548). Catalysed by uridine kinase: Uck, l(2)k01209.
  CMP <=> Cytidine. dGTP + Cytidine <=> dGDP + CMP (R02091). Catalysed by uridine kinase: Uck, l(2)k01209.
  CMP <=> Cytidine. dCTP + Cytidine <=> dCDP + CMP (R02371). Catalysed by uridine kinase: Uck, l(2)k01209.
  CMP <=> Cytidine. dUTP + Cytidine <=> dUDP + CMP (R02372). Catalysed by uridine kinase: Uck, l(2)k01209.
  CTP <=> CDP. CTP + H2O <=> CDP + Orthophosphate (R00569, EC 3.6.1.5). Catalysed by apyrase: 139688669.
  CDP <=> CMP. ATP + CMP <=> ADP + CDP (R00512, EC 2.7.4.14). Catalysed by UMP-CMP kinase: Cmpk.
  CDP <=> CMP. CDP + H2O <=> CMP + Orthophosphate (R00514, EC 3.6.1.5). Catalysed by apyrase: 139688669.
  UTP <=> UDP. UTP + H2O <=> UDP + Orthophosphate (R00159, EC 3.6.1.5). Catalysed by apyrase: 139688669.
  dUDP <=> dUMP. ATP + dUMP <=> ADP + dUDP (R02098, EC 2.7.4.9). Catalysed by dTMP kinase: 139698777.
  dUMP <=> dCMP. dCMP + H2O <=> dUMP + Ammonia (R01663, EC 3.5.4.12). Catalysed by dCMP deaminase: 139693350, 139697783.
  (S)-2,3,4,5-Tetrahydropyridine-2-carboxylate <=> L-Pipecolate. L-Pipecolate + Oxygen <=> (S)-2,3,4,5-Tetrahydropyridine-2-carboxylate + Hydrogen peroxide (R02204, EC 1.5.3.7). Catalysed by sarcosine oxidase / L-pipecolate oxidase: 139694233.
  L-Serine <=> L-Cysteine. L-Serine + Hydrogen sulfide <=> L-Cysteine + H2O (R00891, EC 4.2.1.22). Catalysed by cystathionine beta-synthase: Cbs.
  L-Serine <=> 5,10-Methylenetetrahydromethanopterin. L-Serine + 5,6,7,8-Tetrahydromethanopterin <=> 5,10-Methylenetetrahydromethanopterin + Glycine + H2O (R09099, EC 2.1.2.1). Catalysed by glycine hydroxymethyltransferase: Shmt, 139697417.
  UDP-N-acetyl-alpha-D-glucosamine <=> Chitin. UDP-N-acetyl-alpha-D-glucosamine + Chitin <=> UDP + Chitin (R02335, EC 2.4.1.16). Catalysed by chitin synthase: 139692823, 139692824, kkv (139692859).
  Chitin <=> N-Acetyl-D-glucosamine. Chitin + H2O <=> N-Acetyl-D-glucosamine + Chitin (R01206, EC 3.2.1.14). Catalysed by chitinase: 139686321, Cht7 (139688628), 139689530, 139689843, 139689858, Cht10 (139692156), 139692195, 139692287, 139693391, 139696403, 139696601, Cht6 (139696712), 139697491.
  Chitin <=> Chitobiose. Chitin + H2O <=> Chitobiose + Chitin (R02334, EC 3.2.1.14). Catalysed by chitinase: 139686321, Cht7, 139689530, 139689843, 139689858, Cht10, 139692195, 139692287, 139693391, 139696403, 139696601, Cht6, 139697491.
  Chitobiose <=> N-Acetyl-D-glucosamine. Chitobiose + H2O <=> 2 N-Acetyl-D-glucosamine (R00022, EC 3.2.1.52). Catalysed by hexosaminidase: 139692561, 139696308, Hexo1.
  Uroporphyrinogen I <=> Coproporphyrinogen I. Uroporphyrinogen I <=> Coproporphyrinogen I + 4 CO2 (R04972, EC 4.1.1.37). Catalysed by uroporphyrinogen decarboxylase: Urod.
  Heme <=> Biliverdin. Heme + 3 [Reduced NADPH---hemoprotein reductase] + 3 Oxygen <=> Biliverdin + CO + Fe2+ + 3 [Oxidized NADPH---hemoprotein reductase] + 3 H2O (R00311, EC 1.14.14.18). Catalysed by heme oxygenase 2: Ho (139695374).
  Heme <=> Cytochrome c. Cytochrome c <=> Apocytochrome c + Heme (R02480, EC 4.4.1.17). Catalysed by cytochrome c heme-lyase: Cchl (139691171).
  Heme <=> Heme O. Heme + H2O + trans,trans-Farnesyl diphosphate <=> Heme O + Diphosphate (R07411, EC 2.5.1.141). Catalysed by heme o synthase: Cox10 (139687827).
  Heme O <=> Heme A. Heme O + H2O + 2 Acceptor <=> Heme A + 2 Reduced acceptor (R07412, EC 1.17.99.9). Catalysed by heme a synthase: 139694424.
  L-Proline <=> Hydroxyproline. L-Proline + 2-Oxoglutarate + Oxygen <=> Hydroxyproline + Succinate + CO2 (R01252, EC 1.14.11.2). Catalysed by prolyl 4-hydroxylase: PH4alphaEFB (139685639).
  Hydroxyproline <=> L-1-Pyrroline-3-hydroxy-5-carboxylate. Hydroxyproline + NAD+ <=> L-1-Pyrroline-3-hydroxy-5-carboxylate + NADH + H+ (R03291, EC 1.5.1.2). Catalysed by pyrroline-5-carboxylate reductase: 139696320, 139696553.
  Hydroxyproline <=> L-1-Pyrroline-3-hydroxy-5-carboxylate. Hydroxyproline + NADP+ <=> L-1-Pyrroline-3-hydroxy-5-carboxylate + NADPH + H+ (R03293, EC 1.5.1.2). Catalysed by pyrroline-5-carboxylate reductase: 139696320, 139696553.
  Hydroxyproline <=> L-1-Pyrroline-3-hydroxy-5-carboxylate. Hydroxyproline + Quinone <=> L-1-Pyrroline-3-hydroxy-5-carboxylate + Hydroquinone (R03295, EC 1.5.5.3). Catalysed by hydroxyproline dehydrogenase: 139693827.
  alpha-D-Ribose 1-phosphate <=> D-Ribose 5-phosphate (R01057, EC 5.4.2.2, 5.4.2.7). Catalysed by phosphoglucomutase: Pgm1; phosphoglucomutase / phosphopentomutase: Pgm2a.
  UMP <=> Uridine. UMP + H2O <=> Uridine + Orthophosphate (R00963, EC 3.1.3.5). Catalysed by 5'-nucleotidase: 139693578, Nt5b; 5'-nucleotidase: 139685785.
  UMP <=> Uridine. UTP + Uridine <=> UDP + UMP (R00967). Catalysed by uridine kinase: Uck, l(2)k01209.
  UMP <=> Uridine. GTP + Uridine <=> GDP + UMP (R00968, EC 2.7.1.48). Catalysed by uridine kinase: Uck, l(2)k01209.
  UMP <=> Uridine. ITP + Uridine <=> IDP + UMP (R00970). Catalysed by uridine kinase: Uck, l(2)k01209.
  UMP <=> Uridine. dGTP + Uridine <=> dGDP + UMP (R01880). Catalysed by uridine kinase: Uck, l(2)k01209.
  UMP <=> Uridine. dTTP + Uridine <=> dTDP + UMP (R02097). Catalysed by uridine kinase: Uck, l(2)k01209.
  UMP <=> Uridine. dCTP + Uridine <=> dCDP + UMP (R02327). Catalysed by uridine kinase: Uck, l(2)k01209.
  UMP <=> Uridine. dUTP + Uridine <=> dUDP + UMP (R02332). Catalysed by uridine kinase: Uck, l(2)k01209.
  Riboflavin <=> FMN. FMN + H2O <=> Riboflavin + Orthophosphate (R00548, EC 3.1.3.2). Catalysed by low molecular weight phosphotyrosine protein phosphatase: 139691266; lysosomal acid phosphatase: 139694052, 139694184, 139700061.
  Thiamin diphosphate <=> Thiamin monophosphate. Thiamin diphosphate + H2O <=> Thiamin monophosphate + Orthophosphate (R00615, EC 3.6.1.15). Catalysed by nucleoside-triphosphatase: 139698775.
  Thiamin diphosphate <=> Thiamin triphosphate. Thiamin diphosphate + ADP <=> Thiamin triphosphate + AMP (R11319, EC 2.7.4.3). Catalysed by adenylate kinase: Ak2, Ak1.
  1-Phosphatidyl-D-myo-inositol <=> Inositol 1-phosphate. 1-Phosphatidyl-D-myo-inositol + H2O <=> Inositol 1-phosphate + 1,2-Diacyl-sn-glycerol (R03332, EC 3.1.4.11). Catalysed by phosphatidylinositol phospholipase C, gamma-1: sl; phosphatidylinositol phospholipase C, delta: 139695599; phosphatidylinositol phospholipase C, beta: norpA, Plc21C; phosphatidylinositol phospholipase C, epsilon: 139694398.
  Inositol 1-phosphate <=> myo-Inositol. Inositol 1-phosphate + H2O <=> myo-Inositol + Orthophosphate (R01185, EC 3.1.3.25). Catalysed by myo-inositol-1(or 4)-monophosphatase: 139690392.
  myo-Inositol + CDP-diacylglycerol <=> 1-Phosphatidyl-D-myo-inositol. CDP-diacylglycerol + myo-Inositol <=> CMP + 1-Phosphatidyl-D-myo-inositol (R01802, EC 2.7.8.11). Catalysed by CDP-diacylglycerol--inositol 3-phosphatidyltransferase: Pis (139693461).
  1-Phosphatidyl-D-myo-inositol <=> 1-Phosphatidyl-1D-myo-inositol 3-phosphate. ATP + 1-Phosphatidyl-D-myo-inositol <=> ADP + 1-Phosphatidyl-1D-myo-inositol 3-phosphate (R03362, EC 2.7.1.137, 2.7.1.154). Catalysed by phosphatidylinositol 3-kinase: Pi3K59F (139695147); phosphatidylinositol-4-phosphate 3-kinase: Pi3K68D (139697847).
  1-Phosphatidyl-D-myo-inositol <=> 1-Phosphatidyl-1D-myo-inositol 3-phosphate. 1-Phosphatidyl-1D-myo-inositol 3-phosphate + H2O <=> 1-Phosphatidyl-D-myo-inositol + Orthophosphate (R03363, EC 3.1.3.67). Catalysed by phosphatidylinositol-3,4,5-trisphosphate 3-phosphatase and dual-specificity protein phosphatase PTEN: 139687509, 139689388.
  1-Phosphatidyl-D-myo-inositol <=> 1-Phosphatidyl-1D-myo-inositol 4-phosphate. 1-Phosphatidyl-1D-myo-inositol 4-phosphate + H2O <=> 1-Phosphatidyl-D-myo-inositol + Orthophosphate (R11680, EC 3.1.3.-). Catalysed by phosphatidylinositol 4-phosphatase: Sac1 (139694383); phosphatidylinositol 4-phosphatase: sp3 (139688419).
  1-Phosphatidyl-1D-myo-inositol 4-phosphate <=> 1-Phosphatidyl-D-myo-inositol 4,5-bisphosphate. 1-Phosphatidyl-D-myo-inositol 4,5-bisphosphate + H2O <=> 1-Phosphatidyl-1D-myo-inositol 4-phosphate + Orthophosphate (R04404, EC 3.1.3.36). Catalysed by inositol polyphosphate 5-phosphatase INPP5B/F: Ocrl (139700951); inositol polyphosphate 5-phosphatase INPP5E: INPP5E (139689999); synaptojanin: Synj (139685634).
  1-Phosphatidyl-1D-myo-inositol 4-phosphate <=> 1-Phosphatidyl-1D-myo-inositol 3,4-bisphosphate. ATP + 1-Phosphatidyl-1D-myo-inositol 4-phosphate <=> ADP + 1-Phosphatidyl-1D-myo-inositol 3,4-bisphosphate (R05795, EC 2.7.1.154). Catalysed by phosphatidylinositol-4-phosphate 3-kinase: Pi3K68D.
  (GlcN)1 (Ino(acyl)-P)1 (Man)3 (EtN)1 (P)1 <=> (GlcN)1 (Ino(acyl)-P)1 (Man)4 (EtN)1 (P)1. Dolichyl phosphate D-mannose + G00149 <=> Dolichyl phosphate + G00140 (R07129, EC 2.4.1.-). Catalysed by GPI mannosyltransferase 4: PIG-Z (139687664).
  (GlcN)1 (Ino(acyl)-P)1 (Man)4 (EtN)1 (P)1 <=> (GlcN)1 (Ino(acyl)-P)1 (Man)4 (EtN)2 (P)2. Phosphatidylethanolamine + G00140 <=> 1,2-Diacyl-sn-glycerol + G00141 (R05923, EC 2.7.-.-). Catalysed by GPI ethanolamine phosphate transferase 3 subunit O: PIG-O.
  (GlcN)1 (Ino(acyl)-P)1 (Man)4 (EtN)2 (P)2 <=> (GlcN)1 (Ino(acyl)-P)1 (Man)4 (EtN)3 (P)3. Phosphatidylethanolamine + G00141 <=> 1,2-Diacyl-sn-glycerol + G00151 (R05924, EC 2.7.-.-). Catalysed by ethanolamine phosphate transferase 2 subunit G: PIG-G.
